EMBL GEMs Carnobacterium maltaromaticum LMA28: Sterol Biosynthesis
Organism: Carnobacterium maltaromaticum LMA28
6 reactions and 3 genes.
The model file names no subsystems; reactions are grouped by the subsystem or pathway that their identifiers have in BiGG, VMH, KEGG or MetaCyc, so a group may be only a fragment of its pathway.

reaction | equation | compartment | EC | gene rule | PMID
Mevalonate kinase  atp | ATP + R Mevalonate => ADP + H+ + R 5 Phosphomevalonate | cytosol | 2.7.1.36 | WP_010051296.1 | -
Phosphomevalonate kinase | ATP + R 5 Phosphomevalonate => ADP + R 5 Diphosphomevalonate | cytosol | 2.7.4.2 | WP_010051294.1 | -
Diphosphomevalonate decarboxylase | ATP + R 5 Diphosphomevalonate => ADP + CO2 + Isopentenyl diphosphate + Phosphate | cytosol | 4.1.1.33 | WP_015077364.1 | -
Mevalonate kinase  ctp | CTP + R Mevalonate => CDP + H+ + R 5 Phosphomevalonate | cytosol | 2.7.1.36 | WP_010051296.1 | -
Mevalonate kinase  gtp | GTP + R Mevalonate => GDP + H+ + R 5 Phosphomevalonate | cytosol | 2.7.1.36 | WP_010051296.1 | -
Mevalonate kinase  utp | UTP + R Mevalonate => H+ + UDP + R 5 Phosphomevalonate | cytosol | 2.7.1.36 | WP_010051296.1 | -

Genes: WP_015077364.1, WP_010051296.1, WP_010051294.1